One subsystem of 100_or_mb1_mdr_rdr_dp_mb2_lib_bz_fix (JorgeAEP/JorgeEspejel_MasterThesis), a genome-scale metabolic model of an organism or community that the file does not name: 6 reactions and 6 genes.
The model file names no subsystems; reactions are grouped by the subsystem or pathway that their identifiers have in BiGG, VMH, KEGG or MetaCyc, so a group may be only a fragment of its pathway.

1. Galactose-6-phosphate isomerase
   D-Galactose 6-phosphate ⇌ D-Tagatose 6-phosphate  (cytosol)
   Genes: DNMBOK_00529

2. CT6PT
   CTP + D-Tagatose 6-phosphate → CDP + H+ + D-Tagatose 1,6-biphosphate  (cytosol)
   Genes: DNMBOK_03969

3. UT6PT
   D-Tagatose 6-phosphate + UTP → H+ + D-Tagatose 1,6-biphosphate + UDP  (cytosol)
   Genes: DNMBOK_03969

4. Aldose 1-epimerase (galactose), EC 5.1.3.3
   Beta D-Galactose → D-Galactose  (cytosol)
   Genes: DNMBOK_00636 or DNMBOK_02410

5. Galactose 1 phosphate uridylyltransferase, EC 2.7.7.10, 2.7.7.64
   Alpha-D-Galactose 1-phosphate + H+ + UTP ⇌ Diphosphate + UDPgalactose  (cytosol)
   Genes: DNMBOK_00620

6. Raffinose galactohydrolase, EC 3.2.1.22
   H2O + Raffinose → D-Galactose + Sucrose  (cytosol)
   Genes: DNMBOK_04767

Subsystem: Galactose metabolism